Sulfur metabolism in Salmonella enterica subsp enterica serovar Typhimurium str LT2
Subsystem of EMBL GEMs Salmonella enterica subsp enterica serovar Typhimurium str LT2, a genome-scale metabolic model of Salmonella enterica subsp enterica serovar Typhimurium str LT2. It holds 5 reactions and 4 genes.
The model file names no subsystems; reactions are grouped by the subsystem or pathway that their identifiers have in BiGG, VMH, KEGG or MetaCyc, so a group may be only a fragment of its pathway.

1. FMNH2 dependent monooxygenase
   Reduced FMN + O2 + Taurine => Aminoacetaldehyde + FMN + H+ + H2O + Sulfite  (cytosol)

2. Aminoacetaldehyde oxidation
   Aminoacetaldehyde + H2O + NAD+ => Glycine + 2 H+ + NADH  (cytosol)
   Genes: NP_461585.1 or NP_462580.1

3. Sulfite reductase (NADPH2), EC 1.8.1.2
   5 H+ + 3 NADPH + Sulfite => 3 H2O + Hydrogen sulfide + 3 NADP+  (cytosol)
   Genes: NP_461868.1 and NP_461869.1

4. Thiosulfate Reductase, EC 2.8.1.3
   2 Reduced glutathione + Thiosulfate <=> Oxidized glutathione + Hydrogen sulfide + Sulfite  (cytosol)

5. Metanesulfonate reductase  NADPH2, EC 1.8.2.2
   3 H2O + 3 NADP+ + Methanethiol <=> 4 H+ + Methanesulfonate + 3 NADPH  (cytosol)